# Carbon metabolism - Wolbachia endosymbiont of Onchocerca ochengi
KEGG pathway woo01200
Organism: Wolbachia endosymbiont of Onchocerca ochengi (Prokaryotes > Bacteria > Alphaproteobacteria > Wolbachia)
The steps and any description are KEGG's general ones. This genome's genes are matched to them by orthology.
Class: Pathway map

[Citrate cycle (TCA cycle, Krebs cycle) (module M00009, complete in this genome)]
Step 1: Acetyl-CoA + Oxaloacetate <=> Citrate. Citrate + CoA <=> Acetyl-CoA + H2O + Oxaloacetate (R00351, EC 2.3.3.1). Catalysed by citrate synthase: wOo_09340.
Step 2: Citrate => Isocitrate. Citrate <=> cis-Aconitate + H2O (R01325, EC 4.2.1.3). Catalysed by aconitate hydratase A / 2-methylisocitrate dehydratase: wOo_08300. Then: Isocitrate <=> cis-Aconitate + H2O (R01900, EC 4.2.1.3). Catalysed by aconitate hydratase A / 2-methylisocitrate dehydratase: wOo_08300. Alternatively: Citrate <=> Isocitrate (R01324, EC 4.2.1.3). Catalysed by aconitate hydratase A / 2-methylisocitrate dehydratase: wOo_08300.
Step 3: Isocitrate => 2-Oxoglutarate. Isocitrate + NADP+ <=> Oxalosuccinate + NADPH + H+ (R01899, EC 1.1.1.42). Catalysed by isocitrate dehydrogenase: wOo_02330. Then: Oxalosuccinate <=> 2-Oxoglutarate + CO2 (R00268, EC 1.1.1.42). Catalysed by isocitrate dehydrogenase: wOo_02330. Alternatively: Isocitrate + NADP+ <=> 2-Oxoglutarate + CO2 + NADPH + H+ (R00267, EC 1.1.1.42). Catalysed by isocitrate dehydrogenase: wOo_02330.
Step 4: 2-Oxoglutarate + Enzyme N6-(lipoyl)lysine => [Dihydrolipoyllysine-residue succinyltransferase] S-succinyldihydrolipoyllysine. 2-Oxoglutarate + Thiamin diphosphate <=> 3-Carboxy-1-hydroxypropyl-ThPP + CO2 (R00621, EC 1.2.4.2). Catalysed by 2-oxoglutarate dehydrogenase E1 component: wOo_09540. Then: 3-Carboxy-1-hydroxypropyl-ThPP + Enzyme N6-(lipoyl)lysine <=> [Dihydrolipoyllysine-residue succinyltransferase] S-succinyldihydrolipoyllysine + Thiamin diphosphate (R03316, EC 1.2.4.2). Catalysed by 2-oxoglutarate dehydrogenase E1 component: wOo_09540. Alternatively: 2-Oxoglutarate + Enzyme N6-(lipoyl)lysine <=> [Dihydrolipoyllysine-residue succinyltransferase] S-succinyldihydrolipoyllysine + CO2 (R01700, EC 1.2.4.2). Catalysed by 2-oxoglutarate dehydrogenase E1 component: wOo_09540.
Step 5: [Dihydrolipoyllysine-residue succinyltransferase] S-succinyldihydrolipoyllysine => Succinyl-CoA + Enzyme N6-(dihydrolipoyl)lysine. Succinyl-CoA + Enzyme N6-(dihydrolipoyl)lysine <=> CoA + [Dihydrolipoyllysine-residue succinyltransferase] S-succinyldihydrolipoyllysine (R02570, EC 2.3.1.61). Catalysed by 2-oxoglutarate dehydrogenase E2 component (dihydrolipoamide succinyltransferase): wOo_02620.
Step 6: Enzyme N6-(dihydrolipoyl)lysine => Enzyme N6-(lipoyl)lysine. Enzyme N6-(dihydrolipoyl)lysine + NAD+ <=> Enzyme N6-(lipoyl)lysine + NADH + H+ (R07618, EC 1.8.1.4). Catalysed by dihydrolipoyl dehydrogenase: wOo_00040, wOo_09510.
Step 7: Succinyl-CoA <=> Succinate. ATP + Succinate + CoA <=> ADP + Orthophosphate + Succinyl-CoA (R00405, EC 6.2.1.5). Catalysed by succinyl-CoA synthetase alpha subunit: wOo_09270; succinyl-CoA synthetase beta subunit: wOo_09280.
Step 8: Succinate <=> Fumarate. Quinone + Succinate <=> Hydroquinone + Fumarate (R02164, EC 1.3.5.1). Catalysed by succinate dehydrogenase flavoprotein subunit: wOo_05140; succinate dehydrogenase iron-sulfur subunit: wOo_05410; succinate dehydrogenase cytochrome b subunit: wOo_10120; succinate dehydrogenase membrane anchor subunit: wOo_10110.
Step 9: Fumarate <=> (S)-Malate. (S)-Malate <=> Fumarate + H2O (R01082, EC 4.2.1.2). Catalysed by fumarate hydratase, class II: wOo_01260.
Step 10: (S)-Malate <=> Oxaloacetate. (S)-Malate + NAD+ <=> Oxaloacetate + NADH + H+ (R00342, EC 1.1.1.37). Catalysed by malate dehydrogenase: wOo_07720.

[CAM (Crassulacean acid metabolism), light (module M00169, complete in this genome)]
Step 1: (S)-Malate <=> Pyruvate + CO2. (S)-Malate + NADP+ <=> Pyruvate + CO2 + NADPH + H+ (R00216, EC 1.1.1.40). Catalysed by malate dehydrogenase (oxaloacetate-decarboxylating)(NADP+): wOo_06800.
Step 2: Pyruvate => Phosphoenolpyruvate. ATP + Pyruvate + Orthophosphate <=> AMP + Phosphoenolpyruvate + Diphosphate (R00206, EC 2.7.9.1). Catalysed by pyruvate, orthophosphate dikinase: wOo_09800.

[Reductive pentose phosphate cycle (Calvin cycle) (module M00165, partly present)]
Step 1: CO2 + D-Ribulose 1,5-bisphosphate => 3-Phospho-D-glycerate. Reaction R00024. No gene is listed for this step.
Step 2: 3-Phospho-D-glycerate <=> 3-Phospho-D-glyceroyl phosphate. ATP + 3-Phospho-D-glycerate <=> ADP + 3-Phospho-D-glyceroyl phosphate (R01512, EC 2.7.2.3). Catalysed by phosphoglycerate kinase: wOo_00790.
Step 3: 3-Phospho-D-glyceroyl phosphate <=> D-Glyceraldehyde 3-phosphate. D-Glyceraldehyde 3-phosphate + Orthophosphate + NAD+ <=> 3-Phospho-D-glyceroyl phosphate + NADH + H+ (R01061, EC 1.2.1.12). Catalysed by glyceraldehyde 3-phosphate dehydrogenase (phosphorylating): wOo_05840.
Step 4: D-Glyceraldehyde 3-phosphate <=> Glycerone phosphate (R01015, EC 5.3.1.1). Catalysed by triosephosphate isomerase (TIM): wOo_04840.
Step 5: D-Glyceraldehyde 3-phosphate + Glycerone phosphate <=> D-Fructose 1,6-bisphosphate. D-Fructose 1,6-bisphosphate <=> Glycerone phosphate + D-Glyceraldehyde 3-phosphate (R01068, EC 4.1.2.13). Catalysed by fructose-bisphosphate aldolase, class I: wOo_05050.
Step 6: D-Fructose 1,6-bisphosphate => D-Fructose 6-phosphate. D-Fructose 1,6-bisphosphate + H2O <=> D-Fructose 6-phosphate + Orthophosphate (R00762, EC 3.1.3.11). Catalysed by fructose-1,6-bisphosphatase II: wOo_09770.
Step 7: D-Fructose 6-phosphate + D-Glyceraldehyde 3-phosphate <=> D-Erythrose 4-phosphate + D-Xylulose 5-phosphate (R01067, EC 2.2.1.1). Catalysed by transketolase: wOo_07060.
Step 8: D-Erythrose 4-phosphate + Glycerone phosphate => Sedoheptulose 1,7-bisphosphate. Sedoheptulose 1,7-bisphosphate <=> Glycerone phosphate + D-Erythrose 4-phosphate (R01829, EC 4.1.2.13). Catalysed by fructose-bisphosphate aldolase, class I: wOo_05050.
Step 9: From the product of step 7: D-Erythrose 4-phosphate + D-Fructose 6-phosphate <=> Sedoheptulose 7-phosphate + D-Glyceraldehyde 3-phosphate. Sedoheptulose 7-phosphate + D-Glyceraldehyde 3-phosphate <=> D-Erythrose 4-phosphate + D-Fructose 6-phosphate (R08575, EC 2.2.1.2). Catalysed by transaldolase: wOo_00830.
Step 10: From the product of step 8: Sedoheptulose 1,7-bisphosphate => Sedoheptulose 7-phosphate. Reaction R01845. No gene is listed for this step.
Step 11: Sedoheptulose 7-phosphate + D-Glyceraldehyde 3-phosphate <=> D-Ribose 5-phosphate + D-Xylulose 5-phosphate (R01641, EC 2.2.1.1). Catalysed by transketolase: wOo_07060.
Step 12: D-Ribose 5-phosphate <=> D-Ribulose 5-phosphate. Reaction R01056. No gene is listed for this step.
Step 13: From the product of step 11: D-Xylulose 5-phosphate <=> D-Ribulose 5-phosphate. D-Ribulose 5-phosphate <=> D-Xylulose 5-phosphate (R01529, EC 5.1.3.1). Catalysed by ribulose-phosphate 3-epimerase: wOo_07810.
Step 14: D-Ribulose 5-phosphate => D-Ribulose 1,5-bisphosphate. Reaction R01523. No gene is listed for this step.

[Glycolysis (Embden-Meyerhof pathway), glucose => pyruvate (module M00001, partly present)]
Step 1: alpha-D-Glucose => alpha-D-Glucose 6-phosphate. Reaction R01786 or R02189 or R09085. No gene is listed for this step.
Step 2: alpha-D-Glucose 6-phosphate <=> D-Fructose 6-phosphate. Reaction R13199. No gene is listed for this step.
Step 3: D-Fructose 6-phosphate => D-Fructose 1,6-bisphosphate. Reaction R00756 or R05805. No gene is listed for this step.
Step 4: D-Fructose 1,6-bisphosphate <=> Glycerone phosphate + D-Glyceraldehyde 3-phosphate. Reaction R01068 (wOo_05050), as in step 5 of module M00165.
Step 5: Glycerone phosphate <=> D-Glyceraldehyde 3-phosphate. Reaction R01015 (wOo_04840), as in step 4 of module M00165.
Step 6: D-Glyceraldehyde 3-phosphate <=> 3-Phospho-D-glyceroyl phosphate. Reaction R01061 (wOo_05840), as in step 3 of module M00165.
Step 7: 3-Phospho-D-glyceroyl phosphate <=> 3-Phospho-D-glycerate. Reaction R01512 (wOo_00790), as in step 2 of module M00165.
Step 8: 3-Phospho-D-glycerate <=> 2-Phospho-D-glycerate. 2-Phospho-D-glycerate <=> 3-Phospho-D-glycerate (R01518, EC 5.4.2.12). Catalysed by 2,3-bisphosphoglycerate-independent phosphoglycerate mutase: wOo_04120.
Step 9: 2-Phospho-D-glycerate <=> Phosphoenolpyruvate. 2-Phospho-D-glycerate <=> Phosphoenolpyruvate + H2O (R00658, EC 4.2.1.11). Catalysed by enolase 1/2/3: wOo_04230.
Step 10: Phosphoenolpyruvate => Pyruvate. Reaction R00200. No gene is listed for this step.

[Further reactions]
  Propanoyl-CoA => (S)-Methylmalonyl-CoA. ATP + Propanoyl-CoA + HCO3- <=> ADP + Orthophosphate + (S)-Methylmalonyl-CoA (R01859, EC 6.4.1.3). Catalysed by propionyl-CoA carboxylase alpha subunit: wOo_00540; propionyl-CoA carboxylase beta subunit: wOo_02180.
  Glycine => L-Serine. 5,10-Methylenetetrahydrofolate + Glycine + H2O <=> Tetrahydrofolate + L-Serine (R00945, EC 2.1.2.1). Catalysed by glycine hydroxymethyltransferase: wOo_04430.
  Glycine => Ammonia. Glycine + Tetrahydrofolate + NAD+ <=> 5,10-Methylenetetrahydrofolate + Ammonia + CO2 + NADH + H+ (R01221, EC 1.4.1.27). Catalysed by dihydrolipoyl dehydrogenase: wOo_00040, wOo_09510.
  10-Formyltetrahydrofolate => 5,10-Methenyltetrahydrofolate. 5,10-Methenyltetrahydrofolate + H2O <=> 10-Formyltetrahydrofolate + H+ (R01655, EC 3.5.4.9). Catalysed by methylenetetrahydrofolate dehydrogenase (NADP+) / methenyltetrahydrofolate cyclohydrolase: wOo_03180.
  5,10-Methenyltetrahydrofolate => 5,10-Methylenetetrahydrofolate. 5,10-Methylenetetrahydrofolate + NADP+ <=> 5,10-Methenyltetrahydrofolate + NADPH (R01220, EC 1.5.1.5). Catalysed by methylenetetrahydrofolate dehydrogenase (NADP+) / methenyltetrahydrofolate cyclohydrolase: wOo_03180.
  Dihydrolipoylprotein => Lipoylprotein. Dihydrolipoylprotein + NAD+ <=> Lipoylprotein + NADH + H+ (R03815, EC 1.8.1.4). Catalysed by dihydrolipoyl dehydrogenase: wOo_00040, wOo_09510.
  D-Ribose 5-phosphate <=> 5-Phospho-alpha-D-ribose 1-diphosphate. ATP + D-Ribose 5-phosphate <=> AMP + 5-Phospho-alpha-D-ribose 1-diphosphate (R01049, EC 2.7.6.1). Catalysed by ribose-phosphate pyrophosphokinase: wOo_03930.
  (Z)-But-2-ene-1,2,3-tricarboxylate <=> (2S,3R)-3-Hydroxybutane-1,2,3-tricarboxylate. (2S,3R)-3-Hydroxybutane-1,2,3-tricarboxylate <=> (Z)-But-2-ene-1,2,3-tricarboxylate + H2O (R04425, EC 4.2.1.99). Catalysed by aconitate hydratase A / 2-methylisocitrate dehydratase: wOo_08300.
  Pyruvate => Acetyl-CoA. Pyruvate + CoA + NAD+ <=> Acetyl-CoA + CO2 + NADH + H+ (R00209, EC 1.2.1.104). Catalysed by pyruvate dehydrogenase E1 component subunit alpha: wOo_08670; pyruvate dehydrogenase E1 component subunit beta: wOo_05880; dihydrolipoyl dehydrogenase: wOo_00040, wOo_09510; pyruvate dehydrogenase E2 component (dihydrolipoyllysine-residue acetyltransferase): wOo_02910.
  2-Oxoglutarate => Succinyl-CoA. 2-Oxoglutarate + CoA + NAD+ <=> Succinyl-CoA + CO2 + NADH + H+ (R08549, EC 1.2.1.105). Catalysed by 2-oxoglutarate dehydrogenase E1 component: wOo_09540; dihydrolipoyl dehydrogenase: wOo_00040, wOo_09510; 2-oxoglutarate dehydrogenase E2 component (dihydrolipoamide succinyltransferase): wOo_02620.

[Modules complete in this genome]
  Citrate cycle, first carbon oxidation, oxaloacetate => 2-oxoglutarate (M00010)
  Citrate cycle, second carbon oxidation, 2-oxoglutarate => oxaloacetate (M00011)
  PRPP biosynthesis, ribose-5P => PRPP (M00005)
  Citrate cycle (TCA cycle, Krebs cycle) (M00009)
  Pyruvate oxidation, pyruvate => acetyl-CoA (M00307)
  CAM (Crassulacean acid metabolism), light (M00169)
